Path2Models BMID000000140634: Phenylpropanoid biosynthesis
Organism: Rickettsia rickettsii str. Hauke
1 reaction and 1 gene.
The model assigns no subsystems; reactions are grouped by the KEGG pathway of their KEGG reaction, so a group may be only a fragment of its pathway. Arrows are two-way because the pipeline did not curate directions.

- H2O + cis-beta-D-glucosyl-2-hydroxycinnamate ⇌ cis-2-coumarate + D-glucopyranose in the intracellular. beta-D-Glucosyl-2-coumarinate glucohydrolase (EC 3.2.1.21), encoded by RPM_06075. KEGG R04998.